Generated by homology with MetaCyc database (JunGeng/Microbiota-D3): succinate fermentation to butanoate
Organism: Ruminococcaceae bacterium D16
3 reactions and 3 genes.

1. butyryl-CoA dehydrogenase;butanoyl-CoA dehydrogenase, EC 1.3.8.1
   butanoyl-CoA + ETF-Oxidized + H+ <=> crotonyl-CoA + ETF-Reduced  (system)
   Genes: WP_008981913.1
   Evidence: PMID 13130521, 13319294, 13130522, 7601336
   Rhea 24006; KEGG R01178

2. 4-hydroxybutyrate coenzyme A transferase;4-hydroxybutyrate CoA-transferase
   4-hydroxybutanoate + acetyl-CoA => 4-hydroxybutanoyl-CoA + acetate  (system)
   Genes: WP_008980052.1
   KEGG R05336

3. acetate CoA-transferase, EC 2.8.3.1, 2.8.3.8
   acetate + butanoyl-CoA <=> acetyl-CoA + butanoate  (system)
   Genes: WP_008980191.1
   Rhea 30074; KEGG R01179

Genes: WP_008980052.1, WP_008981913.1, WP_008980191.1